Streptomycin biosynthesis - Agrobacterium vitis VAR03-1
KEGG pathway avf00521
Organism: Agrobacterium vitis VAR03-1 (Prokaryotes > Bacteria > Alphaproteobacteria > Agrobacterium)
Derived from the reference map by orthology, which does not show that the pathway is active here.
Only part of this genome's gene assignments is listed here.
Class: Metabolism > Biosynthesis of other secondary metabolites

[dTDP-L-Rha biosynthesis, Glc-1P => dTDP-L-Rha (module M00793, complete in this genome)]
1) D-Glucose 1-phosphate => dTDP-glucose. dTTP + D-Glucose 1-phosphate <=> Diphosphate + dTDP-glucose (R02328, EC 2.7.7.24). Catalysed by glucose-1-phosphate thymidylyltransferase: RvVAR031_14500.
2) dTDP-glucose => dTDP-4-oxo-6-deoxy-D-glucose. dTDP-glucose <=> dTDP-4-oxo-6-deoxy-D-glucose + H2O (R06513, EC 4.2.1.46). Catalysed by dTDP-glucose 4,6-dehydratase: rffB (RvVAR031_14480).
3) dTDP-4-oxo-6-deoxy-D-glucose <=> dTDP-4-dehydro-beta-L-rhamnose (R06514, EC 5.1.3.13). Catalysed by dTDP-4-dehydrorhamnose 3,5-epimerase: rfbC-2 (RvVAR031_08700), RvVAR031_14470.
4) dTDP-4-dehydro-beta-L-rhamnose => dTDP-L-rhamnose. dTDP-L-rhamnose + NADP+ <=> dTDP-4-dehydro-beta-L-rhamnose + NADPH + H+ (R02777, EC 1.1.1.133). Catalysed by dTDP-4-dehydrorhamnose reductase: rfbD (RvVAR031_14490).

[Further reactions]
  D-Glucose 1-phosphate <=> D-Glucose 6-phosphate (R08639, EC 5.4.2.2). Catalysed by phosphoglucomutase: RvVAR031_30520.
  1D-myo-Inositol 3-phosphate => myo-Inositol. 1D-myo-Inositol 3-phosphate + H2O <=> myo-Inositol + Orthophosphate (R01187, EC 3.1.3.25). Catalysed by myo-inositol-1(or 4)-monophosphatase: RvVAR031_10110, suhB (RvVAR031_29870), suhB (RvVAR031_42510).
  myo-Inositol => 2,4,6/3,5-Pentahydroxycyclohexanone. myo-Inositol + NAD+ <=> 2,4,6/3,5-Pentahydroxycyclohexanone + NADH + H+ (R01183, EC 1.1.1.18). Catalysed by myo-inositol 2-dehydrogenase / D-chiro-inositol 1-dehydrogenase: idhA (RvVAR031_04370).
  D-Glucose => D-Glucose 6-phosphate. ATP + D-Glucose <=> ADP + D-Glucose 6-phosphate (R00299, EC 2.7.1.2). Catalysed by glucokinase: glk (RvVAR031_05680).

[Modules complete in this genome]
  dTDP-L-Rha biosynthesis, Glc-1P => dTDP-L-Rha (M00793)
